Phenylpropanoid biosynthesis in Cyanothece sp. (strain PCC 7425 / ATCC 29141)
Subsystem of Path2Models BMID000000140888, a genome-scale metabolic model of Cyanothece sp. (strain PCC 7425 / ATCC 29141). It holds 1 reaction and 2 genes.
The model assigns no subsystems; reactions are grouped by the KEGG pathway of their KEGG reaction, so a group may be only a fragment of its pathway. Arrows are two-way because the pipeline did not curate directions.

- H2O + cis-beta-D-glucosyl-2-hydroxycinnamate ⇌ cis-2-coumarate + D-glucopyranose in the intracellular. beta-D-Glucosyl-2-coumarinate glucohydrolase (EC 3.2.1.21), encoded by Cyan7425_0839 or Cyan7425_3061.

Genes: Cyan7425_0839, Cyan7425_3061